AGORA2 Treponema denticola ATCC 33521: Cell wall biosynthesis
Organism: Treponema denticola ATCC 33521
30 reactions and 12 genes.

1. glucosamine-1-phosphate N-acetyltransferase (G1PACT), EC 2.3.1.157
   Acetyl-CoA + D-Glucosamine 1-phosphate → N-Acetyl-D-glucosamine 1-phosphate + CoA + H+  (cytosol)

2. phosphoglucosamine mutase (PGAMT), EC 5.4.2.10
   D-Glucosamine 1-phosphate ⇌ D-Glucosamine 6-phosphate  (cytosol)
   Genes: HMPREF9735_RS05700 or HMPREF9735_RS10545

3. Stearoyl-glycerol-3-phosphate O-acyltransferase (SGAT)
   Glycerol 3-phosphate + Stearoyl-CoA (n-C18:0CoA) → 1-octadecanoyl-sn-glycerol 3-phosphate + CoA  (cytosol)

4. DTDP-4-Dehydrorhamnose 3, 5-Epimerase (TDPDRE), EC 5.1.3.13
   dTDP-4-dehydro-6-deoxy-alpha-D-glucose(2-) → dTDP-4-dehydro-6-deoxy-L-mannose(2-)  (cytosol)

5. myristoyl-lipoteichoic acid synthesis (n=24), linked, N-acetylglucosamine substituted (TECA5S140), EC 2.7.8.-
   Myristoyllipoteichoic acid (n=24), linked, unsubstituted + 24 UDP-N-acetyl-alpha-D-glucosamine(2-) ⇌ 24 H+ + Myristoyllipoteichoic acid (n=24), linked, N-acetyl-D-glucosamine + 24 UDP  (cytosol)
   Genes: HMPREF9735_RS02570

6. palmitoyl-lipoteichoic acid synthesis (n=24), linked, N-acetylglucosamine substituted (TECA5S160), EC 2.7.8.-
   Palmitoyllipoteichoic acid (n=24), linked, unsubstituted + 24 UDP-N-acetyl-alpha-D-glucosamine(2-) ⇌ 24 H+ + Palmitoyllipoteichoic acid (n=24), linked, N-acetyl-D-glucosamine + 24 UDP  (cytosol)
   Genes: HMPREF9735_RS02570

7. stearoyl-lipoteichoic acid synthesis (n=24), linked, N-acetylglucosamine substituted (TECA5S180), EC 2.7.8.-
   Stearoyllipoteichoic acid (n=24), linked, unsubstituted + 24 UDP-N-acetyl-alpha-D-glucosamine(2-) ⇌ 24 H+ + Stearoyllipoteichoic acid (n=24), linked, N-acetyl-D-glucosamine + 24 UDP  (cytosol)
   Genes: HMPREF9735_RS02570

8. anteisopentadecanoyl-lipoteichoic acid synthesis (n=24), linked, N-acetylglucosamine substituted (TECA5SAI15), EC 2.7.8.-
   Anteisopentadecanoyllipoteichoic acid (n=24), linked, unsubstituted + 24 UDP-N-acetyl-alpha-D-glucosamine(2-) ⇌ Anteisopentadecanoyllipoteichoic acid (n=24), linked, N-acetyl-D-glucosamine + 24 H+ + 24 UDP  (cytosol)
   Genes: HMPREF9735_RS02570

9. anteisoheptadecanoyl-lipoteichoic acid synthesis (n=24), linked, N-acetylglucosamine substituted (TECA5SAI17), EC 2.7.8.-
   Anteisoheptadecanoyllipoteichoic acid (n=24), linked, unsubstituted + 24 UDP-N-acetyl-alpha-D-glucosamine(2-) ⇌ Anteisoheptadecanoyllipoteichoic acid (n=24), linked, N-acetyl-D-glucosamine + 24 H+ + 24 UDP  (cytosol)
   Genes: HMPREF9735_RS02570

10. isotetradecanoyl-lipoteichoic acid synthesis (n=24), linked, N-acetylglucosamine substituted (TECA5SI14), EC 2.7.8.-
   Isotetradecanoyllipoteichoic acid (n=24), linked, unsubstituted + 24 UDP-N-acetyl-alpha-D-glucosamine(2-) ⇌ 24 H+ + Isotetradecanoyllipoteichoic acid (n=24), linked, N-acetyl-D-glucosamine + 24 UDP  (cytosol)
   Genes: HMPREF9735_RS02570

11. isopentadecanoyl-lipoteichoic acid synthesis (n=24), linked, N-acetylglucosamine substituted (TECA5SI15), EC 2.7.8.-
   Isopentadecanoyllipoteichoic acid (n=24), linked, unsubstituted + 24 UDP-N-acetyl-alpha-D-glucosamine(2-) ⇌ 24 H+ + Isopentadecanoyllipoteichoic acid (n=24), linked, N-acetyl-D-glucosamine + 24 UDP  (cytosol)
   Genes: HMPREF9735_RS02570

12. isohexadecanoyl-lipoteichoic acid synthesis (n=24), linked, N-acetylglucosamine substituted (TECA5SI16), EC 2.7.8.-
   Isohexadecanoyllipoteichoic acid (n=24), linked, unsubstituted + 24 UDP-N-acetyl-alpha-D-glucosamine(2-) ⇌ 24 H+ + Isohexadecanoyllipoteichoic acid (n=24), linked, N-acetyl-D-glucosamine + 24 UDP  (cytosol)
   Genes: HMPREF9735_RS02570

13. isoheptadecanoyl-lipoteichoic acid synthesis (n=24), linked, N-acetylglucosamine substituted (TECA5SI17), EC 2.7.8.-
   Isoheptadecanoyllipoteichoic acid (n=24), linked, unsubstituted + 24 UDP-N-acetyl-alpha-D-glucosamine(2-) ⇌ 24 H+ + Isoheptadecanoyllipoteichoic acid (n=24), linked, N-acetyl-D-glucosamine + 24 UDP  (cytosol)
   Genes: HMPREF9735_RS02570

14. Teichoic acid D-alanine substituted export (TECAAE)
   Peptidoglycan polymer (n-1 subunits) + Prenol-45n teichoic acid-alanine substituted ⇌ glycerol teichoic acid (n=45), linked, D-ala substituted + Undecaprenyl phosphate  (cytosol)
   Genes: HMPREF9735_RS08150 and unknown gene

15. UDP-N-acetylglucosamine:undecaprenylphosphate N-acetylglucosamine -1-phosphate transferase (ACGAMT), EC 2.7.8.33
   UDP-N-acetyl-alpha-D-glucosamine(2-) + Undecaprenyl phosphate → UMP + Undecaprenyl diphospho N-acetyl-glucosamine  (cytosol)
   Genes: HMPREF9735_RS02570

16. phospho-N-acetylmuramoyl-pentapeptide-transferase (gamma-glutamate) (PAPPT2), EC 2.7.8.13
   UDP-N-acetylmuramoyl-L-alanyl-gamma-D-glutamyl-L-lysyl-D-alanyl-D-alanine + Undecaprenyl phosphate → Undecaprenyl-diphospho-N-acetylmuramoyl-L-alanyl-gamma-D-glutamyl-L-lysyl-D-alanyl-D-alanine + UMP  (cytosol)
   Genes: HMPREF9735_RS04515

17. UDP-N-acetylglucosamine-N-acetylmuramyl-(pentapeptide)pyrophosphoryl-undecaprenol N-acetylglucosamine transferase (UAGPT2), EC 2.4.1.227
   Undecaprenyl-diphospho-N-acetylmuramoyl-L-alanyl-gamma-D-glutamyl-L-lysyl-D-alanyl-D-alanine + UDP-N-acetyl-alpha-D-glucosamine(2-) → H+ + Undecaprenyl-diphospho-N-acetylmuramoyl-(N-acetylglucosamine)-L-alanyl-gamma-D-glutamyl-L-lysyl-D-alanyl-D-alanine + UDP  (cytosol)
   Genes: HMPREF9735_RS05805

18. phospho-N-acetylmuramoyl-pentapeptide-transferase (meso-2,6-diaminopimelate) (PAPPT3), EC 2.7.8.13
   Undecaprenyl phosphate + UDP-N-acetylmuramoyl-L-alanyl-D-glutamyl-meso-2,6-diaminopimeloyl-D-alanyl-D-alanine → Undecaprenyl-diphospho-N-acetylmuramoyl-L-alanyl-D-glutamyl-meso-2,6-diaminopimeloyl-D-alanyl-D-alanine + UMP  (cytosol)
   Genes: HMPREF9735_RS04515

19. UDP-N-acetylglucosamine-N-acetylmuramyl-(pentapeptide)pyrophosphoryl-undecaprenol N-acetylglucosamine transferase (UAGPT3), EC 2.4.1.227
   UDP-N-acetyl-alpha-D-glucosamine(2-) + Undecaprenyl-diphospho-N-acetylmuramoyl-L-alanyl-D-glutamyl-meso-2,6-diaminopimeloyl-D-alanyl-D-alanine → H+ + Undecaprenyl-diphospho-N-acetylmuramoyl-(N-acetylglucosamine)-L-ala-D-glu-meso-2,6-diaminopimeloyl-D-ala-D-ala + UDP  (cytosol)
   Genes: HMPREF9735_RS05805

20. Peptidoglycan subunit synthesis (PEPGLY)
   Peptidoglycan polymer (n-1 subunits) + H+ + Undecaprenyl-diphospho-N-acetylmuramoyl-(N-acetylglucosamine)-L-ala-D-glu-meso-2,6-diaminopimeloyl-D-ala-D-ala → Peptidoglycan polymer (n subunits) + CO2 + Undecaprenyl diphosphate  (cytosol)
   Genes: HMPREF9735_RS06590

21. undecaprenyl-diphosphatase (UDCPDP), EC 3.6.1.27
   H2O + Undecaprenyl diphosphate → H+ + phosphate + Undecaprenyl phosphate  (cytosol)
   Genes: HMPREF9735_RS01190

22. Teichoic acid glucose substituted export (TECAGE)
   Peptidoglycan polymer (n-1 subunits) + Prenol-45n teichoic acid-glucose substituted ⇌ glycerol teichoic acid (n=45), linked, glucose substituted + Undecaprenyl phosphate  (cytosol)
   Genes: unknown gene and HMPREF9735_RS08150

23. Teichoic acid unsubstituted export (TECAUE)
   Peptidoglycan polymer (n-1 subunits) + Prenol-45n teichoic acid ⇌ glycerol teichoic acid (n=45), linked, unsubstituted + Undecaprenyl phosphate  (cytosol)
   Genes: unknown gene and HMPREF9735_RS08150

24. UDP-N-acetylenolpyruvoylglucosamine reductase (UAPGR), EC 1.1.1.158
   H+ + NADPH + UDP-N-acetyl-3-O-(1-carboxyvinyl)-D-glucosamine → NADP+ + UDP-N-acetylmuramate  (cytosol)
   Genes: HMPREF9735_RS01555

25. UDP-N-acetylmuramoyl-L-alanine synthetase (UAMAS), EC 6.3.2.8
   L-alanine + ATP + UDP-N-acetylmuramate → ADP + H+ + phosphate + UDP-N-acetylmuramoyl-L-alanine  (cytosol)
   Genes: HMPREF9735_RS09540

26. UDP-N-acetylmuramoyl-L-alanyl-D-glutamate synthetase (UAMAGS), EC 6.3.2.9
   ATP + D-Glutamate + UDP-N-acetylmuramoyl-L-alanine → ADP + H+ + phosphate + UDP-N-acetylmuramoyl-L-alanyl-D-glutamate  (cytosol)
   Genes: HMPREF9735_RS00235

27. UDP-N-acetylmuramoyl-L-alanyl-D-glutamyl-meso-2,6-diaminopimelate synthetase (UAAGDS), EC 6.3.2.13
   meso-2,6-Diaminoheptanedioate + ATP + UDP-N-acetylmuramoyl-L-alanyl-D-glutamate → ADP + H+ + phosphate + UDP-N-acetylmuramoyl-L-alanyl-D-gamma-glutamyl-meso-2,6-diaminopimelate  (cytosol)

28. UDP-N-acetylmuramoyl-L-alanyl-D-glutamyl-meso-2,6-diaminopimeloyl-D-alanyl-D-alanine synthetase (UGMDDS), EC 6.3.2.15
   D-Alanyl-D-alanine + ATP + UDP-N-acetylmuramoyl-L-alanyl-D-gamma-glutamyl-meso-2,6-diaminopimelate → ADP + H+ + phosphate + UDP-N-acetylmuramoyl-L-alanyl-D-glutamyl-meso-2,6-diaminopimeloyl-D-alanyl-D-alanine  (cytosol)

29. Undecaprenyl diphosphate synthase (UDCPDPS), EC 2.5.1.31
   Farnesyl diphosphate + 8 Isopentenyl diphosphate → 8 Diphosphate + Undecaprenyl diphosphate  (cytosol)
   Genes: HMPREF9735_RS04080

30. URFGTT, EC 2.1.1.-
   2-Octaprenyl-6-methoxy-1,4-benzoquinone + S-Adenosyl-L-methionine → 2-Octaprenyl-3-methyl-6-methoxy-1,4-benzoquinone + S-Adenosyl-L-homocysteine + H+  (cytosol)

Genes: HMPREF9735_RS02570, HMPREF9735_RS04515, HMPREF9735_RS06590, HMPREF9735_RS05700, HMPREF9735_RS10545, HMPREF9735_RS08150, HMPREF9735_RS05805, HMPREF9735_RS00235, HMPREF9735_RS09540, HMPREF9735_RS01555, HMPREF9735_RS01190, HMPREF9735_RS04080